A KEGG organism pathway
Organism: Acidovorax sp. DW039 (Prokaryotes > Bacteria > Betaproteobacteria > Acidovorax)
Derived from the reference map by orthology, which does not show that the pathway is active here.

Reaction sequence 1 (genes listed for only part of it):
1) 5-Phospho-alpha-D-ribose 1-diphosphate <=> 1-(5-Phospho-D-ribosyl)-ATP. 1-(5-Phospho-D-ribosyl)-ATP + Diphosphate <=> ATP + 5-Phospho-alpha-D-ribose 1-diphosphate (R01071, EC 2.4.2.17). Catalysed by ATP phosphoribosyltransferase: ACDW_09620; ATP phosphoribosyltransferase regulatory subunit: ACDW_30970.
2) 1-(5-Phospho-D-ribosyl)-ATP => Phosphoribosyl-AMP. 1-(5-Phospho-D-ribosyl)-ATP + H2O <=> Phosphoribosyl-AMP + Diphosphate (R04035, EC 3.6.1.31). Catalysed by phosphoribosyl-ATP pyrophosphohydrolase: ACDW_35010.
3) Phosphoribosyl-AMP => 5-(5-Phospho-D-ribosylaminoformimino)-1-(5-phosphoribosyl)-imidazole-4-carboxamide. Phosphoribosyl-AMP + H2O <=> 5-(5-Phospho-D-ribosylaminoformimino)-1-(5-phosphoribosyl)-imidazole-4-carboxamide (R04037, EC 3.5.4.19). Catalysed by phosphoribosyl-AMP cyclohydrolase: hisI (ACDW_35020).
4) 5-(5-Phospho-D-ribosylaminoformimino)-1-(5-phosphoribosyl)-imidazole-4-carboxamide <=> N-(5'-Phospho-D-1'-ribulosylformimino)-5-amino-1-(5''-phospho-D-ribosyl)-4-imidazolecarboxamide (R04640, EC 5.3.1.16). Catalysed by phosphoribosylformimino-5-aminoimidazole carboxamide ribotide isomerase: hisA (ACDW_35130).
5) N-(5'-Phospho-D-1'-ribulosylformimino)-5-amino-1-(5''-phospho-D-ribosyl)-4-imidazolecarboxamide => D-erythro-1-(Imidazol-4-yl)glycerol 3-phosphate. N-(5'-Phospho-D-1'-ribulosylformimino)-5-amino-1-(5''-phospho-D-ribosyl)-4-imidazolecarboxamide + L-Glutamine <=> D-erythro-1-(Imidazol-4-yl)glycerol 3-phosphate + 1-(5'-Phosphoribosyl)-5-amino-4-imidazolecarboxamide + L-Glutamate (R04558, EC 4.3.2.10). Catalysed by imidazole glycerol-phosphate synthase subunit HisF: hisF (ACDW_35030); imidazole glycerol-phosphate synthase subunit HisH: hisH (ACDW_35140).
6) D-erythro-1-(Imidazol-4-yl)glycerol 3-phosphate => 3-(Imidazol-4-yl)-2-oxopropyl phosphate. D-erythro-1-(Imidazol-4-yl)glycerol 3-phosphate <=> 3-(Imidazol-4-yl)-2-oxopropyl phosphate + H2O (R03457, EC 4.2.1.19). Catalysed by imidazoleglycerol-phosphate dehydratase: hisB (ACDW_35150).
7) 3-(Imidazol-4-yl)-2-oxopropyl phosphate <=> L-Histidinol phosphate. L-Histidinol phosphate + 2-Oxoglutarate <=> 3-(Imidazol-4-yl)-2-oxopropyl phosphate + L-Glutamate (R03243, EC 2.6.1.9). Catalysed by histidinol-phosphate aminotransferase: ACDW_26320, ACDW_35160.
8) L-Histidinol phosphate => L-Histidinol. Reaction R03013. No gene is listed for this step.
9) L-Histidinol => L-Histidinal. L-Histidinol + NAD+ <=> L-Histidinal + NADH + H+ (R03012, EC 1.1.1.23). Catalysed by histidinol dehydrogenase: hisD (ACDW_09640).
10) L-Histidinal => L-Histidine. L-Histidinal + H2O + NAD+ <=> L-Histidine + NADH + H+ (R01163, EC 1.1.1.23). Catalysed by histidinol dehydrogenase: hisD.

Reaction sequence 2:
1) L-Histidine => Urocanate. L-Histidine <=> Urocanate + Ammonia (R01168, EC 4.3.1.3). Catalysed by histidine ammonia-lyase: hutH (ACDW_19890).
2) Urocanate => 4-Imidazolone-5-propanoate. 4-Imidazolone-5-propanoate <=> Urocanate + H2O (R02914, EC 4.2.1.49). Catalysed by urocanate hydratase: ACDW_19900.
3) 4-Imidazolone-5-propanoate => N-Formimino-L-glutamate. 4-Imidazolone-5-propanoate + H2O <=> N-Formimino-L-glutamate (R02288, EC 3.5.2.7). Catalysed by imidazolonepropionase: ACDW_19920.
4) N-Formimino-L-glutamate => N-Formyl-L-glutamate. N-Formimino-L-glutamate + H2O <=> N-Formyl-L-glutamate + Ammonia (R02286, EC 3.5.3.13). Catalysed by formimidoylglutamate deiminase: ACDW_19930.
5) N-Formyl-L-glutamate => L-Glutamate. N-Formyl-L-glutamate + H2O <=> Formate + L-Glutamate (R00525, EC 3.5.1.68). Catalysed by N-formylglutamate deformylase: hutG (ACDW_19940).

Further reactions:
  Imidazole-4-acetaldehyde => Imidazole-4-acetate. Imidazole-4-acetaldehyde + NAD+ + H2O <=> Imidazole-4-acetate + NADH + H+ (R04065, EC 1.2.1.3). Catalysed by aldehyde dehydrogenase (NAD+): ACDW_25820, ACDW_44620, ACDW_45070.

This pathway is Histidine metabolism - Acidovorax sp. DW039.
KEGG pathway aciq00340
Class: Metabolism > Amino acid metabolism

Modules complete in this genome:
  Histidine biosynthesis, PRPP => histidine (M00026)
  Histidine degradation, histidine => N-formiminoglutamate => glutamate (M00045)
